One subsystem of AGORA2 Klebsiella pneumoniae subsp pneumoniae KPNIH12, a genome-scale metabolic model of Klebsiella pneumoniae subsp pneumoniae KPNIH12, version 2.01: 11 reactions and 26 genes.
Reactions are grouped by the subsystem they have in other AGORA2 strains.

- S-Alkyl-L-cysteine S-oxide <-> 2-aminoacrylic acid + Alkyl sulfenate in the cytoplasm. S-Alkyl-L-cysteine S-oxide alkyl-sulfenate-lyase, encoded by KPNIH12_RS27095 or WP_004149836.1 or WP_004150915.1 or WP_002882943.1.
- 2 Aryl thiol + Hydroperoxide <-> H2O + alcohol + Oxidized thiol-containing reductant (R-S-S-R) in the cytoplasm. thiol-containing-reductant:hydroperoxide oxidoreductase, encoded by WP_002890386.1 or WP_002913805.1 or WP_002906030.1.
- Acetoacetate + Coenzyme M + NADP+ <-> CO2 + NADPH + 2-(2-Oxopropylthio)ethanesulfonate in the cytoplasm. 2-mercaptoethanesulfonate,acetoacetate:NADP+ oxidoreductase, encoded by WP_002898019.1.
- H2O + S-Methyl-3-phospho-1-thio-D-glycerate <-> H+ + S-Methyl-1-thio-D-glycerate + phosphate in the cytoplasm. S-Methyl-3-phospho-1-thio-D-glycerate phosphohydrolase, encoded by KPNIH12_RS07100 or WP_002920257.1.
- ATP + GTP + H2O + sulfate -> 5-adenylyl sulfate(2-) + GDP + phosphate + Diphosphate in the cytoplasm. Sulfate adenyltransferase (EC 2.7.7.4), encoded by (WP_002915160.1 or KPNIH12_RS25410) and KPNIH12_RS25405.
- 2-Oxoglutarate + O2 + Taurine -> Aminoacetaldehyde + CO2 + H+ + Sulfite + Succinate in the cytoplasm. Taurine dioxygenase (EC 1.14.11.17), encoded by KPNIH12_RS23170.
- 5 H+ + 3 NADPH + Sulfite -> 3 H2O + Hydrogen sulfide + 3 NADP+ in the cytoplasm. sulfite reductase (NADPH2) (EC 1.8.1.2), encoded by 1128946.3.413_15.peg or 1128946.3.414_15.peg or 1128946.3.415_14.peg.
- hydrogen cyanide + thiosulfate(2-) <-> H+ + Sulfite + thiocyanate in the cytoplasm. Thiosulfate Sulfurtransferase (EC 2.8.1.1), encoded by KPNIH12_RS12500.
- Reduced FMN + O2 + Taurine -> Aminoacetaldehyde + FMN + H2O + H+ + Sulfite in the cytoplasm. FMN-dependent monooxygenase taurine, encoded by WP_002915347.1 or KPNIH12_RS14645 or KPNIH12_RS13795 or KPNIH12_RS25580 or WP_004151832.1 or WP_002898293.1.
- H2O + Phosphoadenosine phosphosulfate + Reduced thioredoxin -> AMP + 2 H+ + phosphate + Sulfite + Oxidized thioredoxin in the cytoplasm. AMP,sulfite:thioredoxin-disulfide oxidoreductase(adenosine-5-phosphosulfate-forming) (EC 1.8.4.10), encoded by unknown gene and KPNIH12_RS25425.
- H+ + NADPH + Oxidized thioredoxin <-> NADP+ + Reduced thioredoxin in the cytoplasm. Thioredoxin reductase (EC 1.8.1.9), encoded by KPNIH12_RS13560.

Subsystem: Sulfur metabolism